gapseq_com (YunliEricHsieh/IMIC): fatty acid beta-oxidation II (peroxisome)
Organism: an organism or community that the file does not name
41 reactions and 51 genes.
The model file names no subsystems; reactions are grouped by the subsystem or pathway that their identifiers have in BiGG, VMH, KEGG or MetaCyc, so a group may be only a fragment of its pathway.

reaction | equation | compartment | EC | gene rule | PMID
MNXR190496_c8: acetyl-CoA:propanoyl-CoA 2-C-acetyltransferase | Acetyl-CoA-c0 + Propionyl-CoA-c0 => 2-Methylacetoacetyl-CoA-c0 + CoA-c0 | c 8 | - | HLX50_08465 or HLX50_19205 | -
MNXR190496_c8_r: acetyl-CoA:propanoyl-CoA 2-C-acetyltransferase | 2-Methylacetoacetyl-CoA-c0 + CoA-c0 => Acetyl-CoA-c0 + Propionyl-CoA-c0 | c 8 | - | HLX50_07360 | -
MNXR152737_c8: butanoyl-CoA:acetyl-CoA C-butanoyltransferase | Acetyl-CoA-c0 + Butyryl-CoA-c0 => 3-Oxohexanoyl-CoA-c0 + CoA-c0 | c 8 | - | HLX50_02140 or HLX50_04245 or HLX50_07185 or HLX50_08315 or HLX50_16200 | -
MNXR152737_c8_r: butanoyl-CoA:acetyl-CoA C-butanoyltransferase | 3-Oxohexanoyl-CoA-c0 + CoA-c0 => Acetyl-CoA-c0 + Butyryl-CoA-c0 | c 8 | - | HLX50_04830 | -
MNXR190501_c8: Octanoyl-CoA:acetyl-CoA C-acyltransferase | Octanoyl-CoA-c0 + Acetyl-CoA-c0 => 3-Oxodecanoyl-CoA-c0 + CoA-c0 | c 8 | - | HLX50_02015 or HLX50_07825 or HLX50_08110 or HLX50_14995 or HLX50_23655 | -
MNXR190501_c8_r: Octanoyl-CoA:acetyl-CoA C-acyltransferase | 3-Oxodecanoyl-CoA-c0 + CoA-c0 => Octanoyl-CoA-c0 + Acetyl-CoA-c0 | c 8 | - | HLX50_05355 or HLX50_09775 or HLX50_10420 or HLX50_18945 or HLX50_19225 | -
MNXR190505_c8: myristoyl-CoA:acetylCoA C-myristoyltransferase | Acetyl-CoA-c0 + Myristoyl-CoA-c0 => 3-Oxopalmitoyl-CoA-c0 + CoA-c0 | c 8 | - | HLX50_21085 | -
MNXR190505_c8_r: myristoyl-CoA:acetylCoA C-myristoyltransferase | 3-Oxopalmitoyl-CoA-c0 + CoA-c0 => Acetyl-CoA-c0 + Myristoyl-CoA-c0 | c 8 | - | HLX50_05355 or HLX50_09775 or HLX50_10420 or HLX50_18945 or HLX50_19225 | -
MNXR190103_c8: Decanoyl-CoA:acetyl-CoA C-acyltransferase | Decanoyl-CoA-c0 + Acetyl-CoA-c0 => 3-Oxododecanoyl-CoA-c0 + CoA-c0 | c 8 | - | HLX50_02140 or HLX50_04245 or HLX50_07185 or HLX50_08315 or HLX50_16200 | -
MNXR190103_c8_r: Decanoyl-CoA:acetyl-CoA C-acyltransferase | 3-Oxododecanoyl-CoA-c0 + CoA-c0 => Decanoyl-CoA-c0 + Acetyl-CoA-c0 | c 8 | - | HLX50_12195 | -
MNXR151473_c8: acyl-CoA oxidase | Decanoyl-CoA-c0 + O2-c0 => (2E)-Decenoyl-CoA-c0 + H2O2-c0 | c 8 | - | HLX50_23000 | -
MNXR190498_c8: Hexanoyl-CoA:acetyl-CoA C-acyltransferase | Hexanoyl-CoA-c0 + Acetyl-CoA-c0 => 3-Oxooctanoyl-CoA-c0 + CoA-c0 | c 8 | - | HLX50_02140 | -
MNXR190498_c8_r: Hexanoyl-CoA:acetyl-CoA C-acyltransferase | 3-Oxooctanoyl-CoA-c0 + CoA-c0 => Hexanoyl-CoA-c0 + Acetyl-CoA-c0 | c 8 | - | HLX50_07960 | -
MNXR145335_c8: Acyl-CoA:acetyl-CoA C-acyltransferase | Acetyl-CoA-c0 + Acyl-CoA-c0 => CoA-c0 + 3-Oxoacyl-CoA-c0 | c 8 | - | HLX50_11675 and HLX50_11670 and HLX50_22645 | -
MNXR145335_c8_r: Acyl-CoA:acetyl-CoA C-acyltransferase | CoA-c0 + 3-Oxoacyl-CoA-c0 => Acetyl-CoA-c0 + Acyl-CoA-c0 | c 8 | - | HLX50_00165 | -
MNXR190503_c8: Lauroyl-CoA:acetyl-CoA C-acyltransferase | Acetyl-CoA-c0 + Lauroyl-CoA-c0 => 3-Oxotetradecanoyl-CoA-c0 + CoA-c0 | c 8 | - | HLX50_21920 | -
MNXR190503_c8_r: Lauroyl-CoA:acetyl-CoA C-acyltransferase | 3-Oxotetradecanoyl-CoA-c0 + CoA-c0 => Acetyl-CoA-c0 + Lauroyl-CoA-c0 | c 8 | - | HLX50_10105 | -
MNXR111474_c8: R07891 | Acetyl-CoA-c0 + OPC6-CoA-c0 => CoA-c0 + 3-Oxo-OPC8-CoA-c0 | c 8 | - | HLX50_12585 | -
MNXR134477_c8: acetyl-CoA C-acyltransferase, putative / 3-ketoacyl-CoA thiolase, putative | 3alpha,7alpha-Dihydroxy-5beta-24-oxocholestanoyl-CoA-c0 + CoA-c0 => Propionyl-CoA-c0 + Chenodeoxyglycocholoyl-CoA-c0 | c 8 | - | HLX50_08530 or HLX50_11260 or HLX50_17800 | -
MNXR109642_c8: R05506 | CoA-c0 + Benzoyl acetyl-CoA-c0 => H+-c0 + Acetyl-CoA-c0 + Benzoyl-CoA-c0 | c 8 | - | - | -
MNXR111478_c8: R07895 | Acetyl-CoA-c0 + OPC4-CoA-c0 => CoA-c0 + 3-Oxo-OPC6-CoA-c0 | c 8 | - | (HLX50_12185 or HLX50_20740) and HLX50_12190 | -
MNXR111670_c8: 7-methyl-3-oxo-6-octenoyl-CoA:acetyl-CoA C-acyltransferase | CoA-c0 + 7-Methyl-3-oxo-6-octenoyl-CoA-c0 => Acetyl-CoA-c0 + 5-Methylhex-4-enoyl-CoA-c0 | c 8 | - | HLX50_07270 | -
MNXR111482_c8: R07899 | Acetyl-CoA-c0 + (+)-7-Isojasmonic acid CoA-c0 => CoA-c0 + 3-Oxo-OPC4-CoA-c0 | c 8 | - | HLX50_04980 or HLX50_15330 or HLX50_16180 | -
MNXR111674_c8: 3-methylcrotonyl-CoA:acetyl-CoA C-acyltransferase | CoA-c0 + 5-Methyl-3-oxo-4-hexenoyl-CoA-c0 => H+-c0 + Acetyl-CoA-c0 + Dimethylacryloyl-CoA-c0 | c 8 | - | HLX50_07270 | -
MNXR111520_c8: R07937 | Acetyl-CoA-c0 + (4Z,7Z,10Z,13Z,16Z,19Z)-Docosahexaenoyl-CoA-c0 => CoA-c0 + (6Z,9Z,12Z,15Z,18Z,21Z)-3-Oxotetracosahexa-6,9,12,15,18,21-enoyl-CoA-c0 | c 8 | - | HLX50_07270 | -
MNXR190507_c8: 3-ketoacyl-CoA thiolase | 3-Oxostearoyl-CoA-c0 + CoA-c0 => H+-c0 + Acetyl-CoA-c0 + Palmitoyl-CoA-c0 | c 8 | - | - | -
MNXR111536_c8: R07953 | Acetyl-CoA-c0 + (4Z,7Z,10Z,13Z,16Z)-Docosapentaenoyl-CoA-c0 => CoA-c0 + (6Z,9Z,12Z,15Z,18Z)-3-Oxotetracosapenta-6,9,12,15,18-enoyl-CoA-c0 | c 8 | - | HLX50_07270 | -
MNXR111474_c8_r: R07891 | CoA-c0 + 3-Oxo-OPC8-CoA-c0 => Acetyl-CoA-c0 + OPC6-CoA-c0 | c 8 | - | HLX50_04290 | -
MNXR109642_c8_r: R05506 | H+-c0 + Acetyl-CoA-c0 + Benzoyl-CoA-c0 => CoA-c0 + Benzoyl acetyl-CoA-c0 | c 8 | - | HLX50_04270 or HLX50_22380 | -
MNXR111478_c8_r: R07895 | CoA-c0 + 3-Oxo-OPC6-CoA-c0 => Acetyl-CoA-c0 + OPC4-CoA-c0 | c 8 | - | HLX50_04290 | -
MNXR111670_c8_r: 7-methyl-3-oxo-6-octenoyl-CoA:acetyl-CoA C-acyltransferase | Acetyl-CoA-c0 + 5-Methylhex-4-enoyl-CoA-c0 => CoA-c0 + 7-Methyl-3-oxo-6-octenoyl-CoA-c0 | c 8 | - | HLX50_04290 | -
MNXR111482_c8_r: R07899 | CoA-c0 + 3-Oxo-OPC4-CoA-c0 => Acetyl-CoA-c0 + (+)-7-Isojasmonic acid CoA-c0 | c 8 | - | HLX50_04290 | -
MNXR111674_c8_r: 3-methylcrotonyl-CoA:acetyl-CoA C-acyltransferase | H+-c0 + Acetyl-CoA-c0 + Dimethylacryloyl-CoA-c0 => CoA-c0 + 5-Methyl-3-oxo-4-hexenoyl-CoA-c0 | c 8 | - | HLX50_04290 | -
MNXR111520_c8_r: R07937 | CoA-c0 + (6Z,9Z,12Z,15Z,18Z,21Z)-3-Oxotetracosahexa-6,9,12,15,18,21-enoyl-CoA-c0 => Acetyl-CoA-c0 + (4Z,7Z,10Z,13Z,16Z,19Z)-Docosahexaenoyl-CoA-c0 | c 8 | - | HLX50_04290 | -
MNXR111536_c8_r: R07953 | CoA-c0 + (6Z,9Z,12Z,15Z,18Z)-3-Oxotetracosapenta-6,9,12,15,18-enoyl-CoA-c0 => Acetyl-CoA-c0 + (4Z,7Z,10Z,13Z,16Z)-Docosapentaenoyl-CoA-c0 | c 8 | - | HLX50_04290 | -
MNXR152839_c8: acyl-CoA oxidase | Palmitoyl-CoA-c0 + O2-c0 => (2E)-Hexadecenoyl-CoA-c0 + H2O2-c0 | c 8 | - | HLX50_03260 or HLX50_14990 or HLX50_20295 or HLX50_22670 | -
MNXR152841_c8: acyl-CoA oxidase | H+-c0 + strcoa-c0 + O2-c0 => (2E)-Octadecenoyl-CoA-c0 + H2O2-c0 | c 8 | - | HLX50_03260 or HLX50_14990 or HLX50_20295 or HLX50_22670 | -
MNXR152834_c8: acyl-CoA oxidase | Lauroyl-CoA-c0 + O2-c0 => (2E)-Dodecenoyl-CoA-c0 + H2O2-c0 | c 8 | - | HLX50_22775 and HLX50_22770 | -
MNXR152835_c8: acyl-CoA oxidase | Myristoyl-CoA-c0 + O2-c0 => (2E)-Tetradecenoyl-CoA-c0 + H2O2-c0 | c 8 | - | HLX50_03260 or HLX50_14990 or HLX50_20295 or HLX50_22670 | -
MNXR188239_c8: 3-Hydroxypropionyl-CoA hydro-lyase | 3-Hydroxypropanoyl-CoA-c0 => Acrylyl-CoA-c0 + H2O-c0 | c 8 | - | HLX50_09245 | -
MNXR188239_c8_r: 3-Hydroxypropionyl-CoA hydro-lyase | Acrylyl-CoA-c0 + H2O-c0 => 3-Hydroxypropanoyl-CoA-c0 | c 8 | - | HLX50_07975 | -